Biosynthesis of vancomycin group antibiotics in Mycobacterium bovis (strain BCG / Pasteur 1173P2)
Subsystem of Path2Models BMID000000140720, a genome-scale metabolic model of Mycobacterium bovis (strain BCG / Pasteur 1173P2). It holds 1 reaction and 6 genes.
The model assigns no subsystems; reactions are grouped by the KEGG pathway of their KEGG reaction, so a group may be only a fragment of its pathway. Arrows are two-way because the pipeline did not curate directions.

reaction | equation | compartment | EC | gene rule | PMID
dTDPglucose 4,6-hydro-lyase | H2O + dTDP-4-dehydro-6-deoxy-alpha-D-glucose <=> dTDP-alpha-D-glucose | intracellular | 4.2.1.46 | BCG_3529 or BCG_3533c or BCG_3846 or MetaCyc_GJW7_3572_MONOMER or MetaCyc_GJW7_3576_MONOMER or MetaCyc_GJW7_3897_MONOMER | -

Genes: BCG_3529, BCG_3533c, BCG_3846, MetaCyc_GJW7_3572_MONOMER, MetaCyc_GJW7_3576_MONOMER, MetaCyc_GJW7_3897_MONOMER